Citrate cycle (TCA cycle) in Bifidobacterium dentium
Subsystem of 1689.0 (lanl/friendlyNets), a genome-scale metabolic model of Bifidobacterium dentium. It holds 6 reactions and 5 genes.
The model file names no subsystems; reactions are grouped by the subsystem or pathway that their identifiers have in BiGG, VMH, KEGG or MetaCyc, so a group may be only a fragment of its pathway.

- ATP + CoA + Succinate -> Succinyl-CoA + ADP + Phosphate in the cytosol. Succinate:CoA ligase (ADP-forming) (EC 6.2.1.5), encoded by QTL80647.1 and QTL80648.1.
- Isocitrate + NADP <-> NADPH + H+ + Oxalosuccinate in the cytosol. Isocitrate:NADP+ oxidoreductase (decarboxylating) (EC 1.1.1.42), encoded by QTL80681.1.
- Oxalosuccinate + H+ -> CO2 + 2-Oxoglutarate in the cytosol. oxalosuccinate carboxy-lyase (2-oxoglutarate-forming) (EC 1.1.1.42, 4.1.1.-), encoded by QTL80681.1.
- Isocitrate <-> cis-Aconitate + H2O in the cytosol. isocitrate hydro-lyase (cis-aconitate-forming) (EC 4.2.1.3), encoded by QTL79045.1.
- Citrate <-> H2O + cis-Aconitate in the cytosol. citrate hydro-lyase (cis-aconitate-forming) (EC 4.2.1.3, 4.2.1.4), encoded by QTL79045.1.
- H2O + Acetyl-CoA + Oxaloacetate -> CoA + H+ + Citrate in the cytosol. acetyl-CoA:oxaloacetate C-acetyltransferase (thioester-hydrolysing) (EC 2.3.3.1, 2.3.3.16, 2.3.3.3), encoded by QTL80259.1.

Genes: QTL80681.1, QTL80647.1, QTL80648.1, QTL79045.1, QTL80259.1